Purine Metabolism in Pseudomonas putida KT2440
Subsystem of MD3 (SystemsBioinformatics/pub-data), a genome-scale metabolic model of Pseudomonas putida KT2440. It holds 53 reactions and 36 genes.

reaction | equation | compartment | EC | gene rule | PMID
ADK1: Adenylate kinase | AMP + ATP ⇌ 2 ADP | cytosol | 2.7.4.3 | PP_1506 | -
ADNCYC: Adenylate cyclase | ATP → CAMP + Diphosphate | cytosol | 4.6.1.1 | PP_5222 | -
AMPN: AMP nucleosidase | AMP + H2O → Adenine + Alpha-D-Ribose 5-phosphate | cytosol | 3.2.2.4 | PP_4779 | -
ADPT: Adenine phosphoribosyltransferase | Adenine + 5-Phospho-alpha-D-ribose 1-diphosphate → AMP + Diphosphate | cytosol | 2.4.2.7, 2.4.2.8 | PP_4266 | -
AP4AH: Ap4A hydrolase | P1,P4-Bis(5'-adenosyl) tetraphosphate + H2O → 2 ADP + 2 H+ | cytosol | 3.6.1.41 | PP_0399 | -
DADK: Deoxyadenylate kinase | ATP + DAMP ⇌ ADP + DADP | cytosol | 2.7.4.11, 2.7.4.13, 2.7.4.3 | PP_1506 | -
NDPK8: Nucleoside-diphosphate kinase (ATP:dADP) | ATP + DADP ⇌ ADP + DATP C10H12N5O12P3 | cytosol | 2.7.4.6 | PP_0849 | -
DGK1: Deoxyguanylate kinase (dGMP:ATP) | ATP + DGMP ⇌ ADP + DGDP | cytosol | 2.7.4.12, 2.7.4.13, 2.7.4.8 | PP_5296 | -
NDPK5: Nucleoside-diphosphate kinase (ATP:dGDP) | ATP + DGDP ⇌ ADP + DGTP C10H12N5O13P3 | cytosol | 2.7.4.6 | PP_0849 | -
GTPDPK: GTP diphosphokinase | ATP + GTP → AMP + Guanosine 3'-diphosphate 5'-triphosphate + H+ | cytosol | 2.7.6.5 | PP_1656 | -
GTPDPDP: Guanosine-5'-triphosphate,3'-diphosphate diphosphatase | Guanosine 3'-diphosphate 5'-triphosphate + H2O ⇌ H+ + Phosphate + Guanosine 3',5'-bis(diphosphate) | cytosol | 3.6.1.11, 3.6.1.40 | PP_5216 | -
PPGPPDP: Guanosine-3',5'-bis(diphosphate) 3'-diphosphatase | H2O + Guanosine 3',5'-bis(diphosphate) → GDP + Diphosphate | cytosol | 3.1.7.2 | PP_5302 | -
NDPK1: Nucleoside-diphosphate kinase (ATP:GDP) | ATP + GDP ⇌ ADP + GTP | cytosol | 2.7.4.6 | PP_0849 | -
NTD10pp: 5'-nucleotidase (XMP) | H2O + Xanthosine 5'-phosphate → Phosphate + Xanthosine | periplasm | 3.1.3.5 | PP_1414 | -
NTD11pp: 5'-nucleotidase (IMP) | H2O + IMP → Inosine + Phosphate | periplasm | 3.1.3.5, 3.1.3.99 | PP_1414 | -
NTD6: 5'-nucleotidase (dAMP) | DAMP + H2O → Deoxyadenosine + Phosphate | cytosol | 3.1.3.5, 3.1.3.89 | PP_1620 | -
DADA: Deoxyadenosine deaminase | Deoxyadenosine + H2O + H+ → Deoxyinosine + Ammonium | cytosol | 3.5.4.4 | PP_0591 | -
NTD6pp: 5'-nucleotidase (dAMP) | DAMP + H2O → Deoxyadenosine + Phosphate | periplasm | 3.1.3.5, 3.1.3.89 | PP_1414 | -
NTD7: 5'-nucleotidase (AMP) | AMP + H2O → Adenosine + Phosphate | cytosol | 3.1.3.5 | PP_1620 | -
ADA: Adenosine deaminase | Adenosine + H2O + H+ → Inosine + Ammonium | cytosol | 3.5.4.4 | PP_0591 | -
INSH: Inosine hydrolase | H2O + Inosine → Hypoxanthine + D-Ribose | cytosol | 3.2.2.1, 3.2.2.2, 3.2.2.8 | PP_2460 | -
HXAND: Hypoxanthine dehydrogenase | H2O + Hypoxanthine + NAD+ → H+ + NADH + Xanthine | cytosol | 1.17.1.4 | PP_4279 and PP_4278 | -
XAND: Xanthine dehydrogenase | H2O + NAD+ + Xanthine → H+ + NADH + Urate | cytosol | 1.17.1.4 | PP_4279 and PP_4278 | -
URIC: Uricase | 2 H2O + O2 + Urate → Allantoin + CO2 + Hydrogen peroxide | cytosol | 1.7.3.3 | PP_4285 and PP_4310 and PP_4287 and PP_3944 | -
HXPRT: Hypoxanthine phosphoribosyltransferase (Hypoxanthine) | Hypoxanthine + 5-Phospho-alpha-D-ribose 1-diphosphate → IMP + Diphosphate | cytosol | 2.4.2.8 | PP_0747 | -
ADSS: Adenylosuccinate synthase | L-Aspartate + GTP + IMP → N6-(1,2-Dicarboxyethyl)-AMP + GDP + 2 H+ + Phosphate | cytosol | 6.3.4.4 | PP_4889 | -
ADSL1r: Adenylsuccinate lyase | N6-(1,2-Dicarboxyethyl)-AMP ⇌ AMP + Fumarate | cytosol | 4.3.2.2 | PP_4016 | -
ADSL2r: Adenylosuccinate lyase | (S)-2-[5-Amino-1-(5-phospho-D-ribosyl)imidazole-4-carboxamido]succinate ⇌ 5-Amino-1-(5-Phospho-D-ribosyl)imidazole-4-carboxamide + Fumarate | cytosol | 4.3.2.2 | PP_4016 | -
ADPT2: Adenine phosphoribosyltransferase | 5-Amino-1-(5-Phospho-D-ribosyl)imidazole-4-carboxamide + Diphosphate ⇌ C04051 + 5-Phospho-alpha-D-ribose 1-diphosphate | cytosol | 2.4.2.7 | PP_4266 | -
GUAPRT: Guanine phosphoribosyltransferase | Guanine + 5-Phospho-alpha-D-ribose 1-diphosphate → GMP + Diphosphate | cytosol | 2.4.2.22, 2.4.2.7, 2.4.2.8 | PP_0747 | -
GK1: Guanylate kinase (GMP:ATP) | ATP + GMP ⇌ ADP + GDP | cytosol | 2.7.4.8 | PP_5296 | -
NTD9: 5'-nucleotidase (GMP) | GMP + H2O → Guanosine + Phosphate | cytosol | 3.1.3.5 | PP_1620 | -
GNNUC: Ribosylpyrimidine nucleosidase | Guanosine + H2O → Guanine + D-Ribose | cytosol | 3.2.2.1, 3.2.2.8 | PP_2460 | -
GUAD: Guanine deaminase | Guanine + H2O + H+ → Ammonium + Xanthine | cytosol | 3.5.4.3 | PP_4281 | -
AICART: Phosphoribosylaminoimidazolecarboxamide formyltransferase | 10-Formyltetrahydrofolate + 5-Amino-1-(5-Phospho-D-ribosyl)imidazole-4-carboxamide ⇌ 5-Formamido-1-(5-phospho-D-ribosyl)imidazole-4-carboxamide + 5,6,7,8-Tetrahydrofolate | cytosol | 2.1.2.3 | PP_4822 | -
IMPC: IMP cyclohydrolase | H2O + IMP ⇌ 5-Formamido-1-(5-phospho-D-ribosyl)imidazole-4-carboxamide | cytosol | 2.1.2.3, 3.5.4.10 | PP_4822 | -
IMPD: IMP dehydrogenase | H2O + IMP + NAD+ → H+ + NADH + Xanthosine 5'-phosphate | cytosol | 1.1.1.205 | PP_1031 | -
GMPS2: GMP synthase | ATP + L-Glutamine + H2O + Xanthosine 5'-phosphate → AMP + L-Glutamate + GMP + 2 H+ + Diphosphate | cytosol | 6.3.5.2 | PP_1032 | -
NTD10: 5'-nucleotidase (XMP) | H2O + Xanthosine 5'-phosphate → Phosphate + Xanthosine | cytosol | 3.1.3.5 | PP_1620 | -
XTSNH: Xanthosine hydrolase | H2O + Xanthosine → D-Ribose + Xanthine | cytosol | 3.2.2.1 | PP_2460 | -
NTD11: 5'-nucleotidase (IMP) | H2O + IMP → Inosine + Phosphate | cytosol | 3.1.3.5, 3.1.3.99 | PP_1620 | -
NTD7pp: 5'-nucleotidase (AMP) | AMP + H2O → Adenosine + Phosphate | periplasm | 3.1.3.5 | PP_1414 | -
NTD8: 5'-nucleotidase (dGMP) | DGMP + H2O → Deoxyguanosine + Phosphate | cytosol | 3.1.3.5, 3.1.3.89 | PP_1620 | -
NTD8pp: 5'-nucleotidase (dGMP) | DGMP + H2O → Deoxyguanosine + Phosphate | periplasm | 3.1.3.5, 3.1.3.89 | PP_1414 | -
NTD9pp: 5'-nucleotidase (GMP) | GMP + H2O → Guanosine + Phosphate | periplasm | 3.1.3.5 | PP_1414 | -
PRAGSr: Phosphoribosylglycinamide synthase | ATP + Glycine + 5-Phospho-beta-D-ribosylamine → ADP + N1-(5-Phospho-D-ribosyl)glycinamide + H+ + Phosphate | cytosol | 6.3.4.13 | PP_4823 | -
GART: GAR transformylase-T | ATP + Formate + N1-(5-Phospho-D-ribosyl)glycinamide → ADP + N2-Formyl-N1-(5-phospho-D-ribosyl)glycinamide + H+ + Phosphate | cytosol | 2.1.2.- | PP_1457 | -
PRFGS: Phosphoribosylformylglycinamidine synthase | ATP + N2-Formyl-N1-(5-phospho-D-ribosyl)glycinamide + L-Glutamine + H2O → ADP + 2-(Formamido)-N1-(5-phospho-D-ribosyl)acetamidine + L-Glutamate + H+ + Phosphate | cytosol | 6.3.5.3 | PP_1037 | -
PRAIS: Phosphoribosylaminoimidazole synthase | ATP + 2-(Formamido)-N1-(5-phospho-D-ribosyl)acetamidine → ADP + 5-amino-1-(5-phospho-D-ribosyl)imidazole + 2 H+ + Phosphate | cytosol | 6.3.3.1 | PP_1665 | -
AIRCr: Phosphoribosylaminoimidazole carboxylase | 5-amino-1-(5-phospho-D-ribosyl)imidazole + CO2 ⇌ 5-amino-1-(5-phospho-D-ribosyl)imidazole-4-carboxylate + H+ | cytosol | 4.1.1.21 | PP_5335 and PP_5336 | -
PRASCSi: Phosphoribosylaminoimidazolesuccinocarboxamide synthase | 5-amino-1-(5-phospho-D-ribosyl)imidazole-4-carboxylate + L-Aspartate + ATP ⇌ (S)-2-[5-Amino-1-(5-phospho-D-ribosyl)imidazole-4-carboxamido]succinate + ADP + H+ + Phosphate | cytosol | 6.3.2.6 | PP_1240 | -
RNDR1: Ribonucleoside-diphosphate reductase (ADP) | ADP + Reduced thioredoxin → DADP + H2O + Oxidized thioredoxin | cytosol | 1.17.4.1 | PP_1177 and PP_1179 | -
RNDR2: Ribonucleoside-diphosphate reductase (GDP) | GDP + Reduced thioredoxin → DGDP + H2O + Oxidized thioredoxin | cytosol | 1.17.4.1 | PP_1177 and PP_1179 | -